One subsystem of Faecalibacterium prausnitzii A2-165 (pvilaca/metabolicmodels), a genome-scale metabolic model of Faecalibacterium prausnitzii: 1 reaction.

Boundary reactions, boundary, both ways: Mn2+.

Subsystem: manganese/Exchange